One subsystem of 91891.57 (emmamglass/PATHGENN), a genome-scale metabolic model of Legionella pneumophila subsp. pneumophila: 16 reactions and 14 genes.
The model file names no subsystems; reactions are grouped by the subsystem or pathway that their identifiers have in BiGG, VMH, KEGG or MetaCyc, so a group may be only a fragment of its pathway.
Identifiers like euu:ADJ67_04210 are KEGG genes, often of other species, which seem to stand in for this genome's matching genes.

1. Gtp 8,9-Hydrolase, EC 3.5.4.16
   H2O + GTP => Formamidopyrimidine nucleoside triphosphate + H+  (cytosol)
   Genes: euu:ADJ67_04210 or lpo:LPO_3057

2. Formamidopyrimidine Nucleoside Triphosphate Amidohydrolase, EC 3.5.4.16
   H2O + Formamidopyrimidine nucleoside triphosphate <=> Formate + 2,5-Diaminopyrimidine nucleoside triphosphate + H+  (cytosol)
   Genes: euu:ADJ67_04210 or lpo:LPO_3057

3. 2,5-Diaminopyrimidine Nucleoside Triphosphate Mutase, EC 3.5.4.16
   2,5-Diaminopyrimidine nucleoside triphosphate <=> 2,5-Diamino-6-(5'-triphosphoryl-3',4'-trihydroxy-2'-oxopentyl)- amino-4-oxopyrimidine  (cytosol)
   Genes: euu:ADJ67_04210 or lpo:LPO_3057

4. 2-Amino-4-Hydroxy-6-(Erythro-1,2,3-Trihydroxypropyl) Dihydropteridine Triphosphate Hydrolase, EC 3.5.4.16
   2,5-Diamino-6-(5'-triphosphoryl-3',4'-trihydroxy-2'-oxopentyl)- amino-4-oxopyrimidine => 7,8-Dihydroneopterin 3'-triphosphate + H2O  (cytosol)
   Genes: euu:ADJ67_04210 or lpo:LPO_3057

5. 2-Amino-4-Hydroxy-6-(Erythro-1,2,3-Trihydroxypropyl) Dihydropteridine Triphosphate Phosphohydrolase (Alkaline Optimum), EC 3.1.3.1
   3 H2O + 7,8-Dihydroneopterin 3'-triphosphate => 3 Phosphate + 2 H+ + Dihydroneopterin  (cytosol)
   Genes: lpf:lpl2511 or llm:llmg_1854 or bba:Bd3653

6. Dihydroneopterin Aldolase, EC 4.1.2.25
   Dihydroneopterin <=> Glycolaldehyde + 6-hydroxymethyl dihydropterin  (cytosol)
   Genes: lph:LPV_2333

7. 2-Amino-4-hydroxy-6-hydroxymethyl-7,8-dihydropteridine:4-, EC 2.5.1.15
   ABEE + 6-hydroxymethyl dihydropterin <=> H2O + Dihydropteroate  (cytosol)
   Genes: lph:LPV_3146

8. 7,8-dihydrofolate synthetase, EC 6.3.2.12, 6.3.2.17
   Dihydropteroate + ATP + L-Glutamate => ADP + Phosphate + H+ + Dihydrofolate  (cytosol)
   Genes: lpp:lpp1296

9. 2-amino-4-hydroxy-6-hydroxymethyldihydropteridine diphosphokinase, EC 2.7.6.3
   ATP + 6-hydroxymethyl dihydropterin <=> AMP + 2 H+ + 2-Amino-4-hydroxy-6-hydroxymethyl-7-8-dihydropteridinediphosphate  (cytosol)
   Genes: lpp:lpp1496

10. (2-amino-4-hydroxy-7,8-dihydropteridin-6-yl)methyl-diphosphate:4-aminobenzoate 2-amino-4-hydroxydihydropteridine-6-methenyltransferase, EC 2.5.1.15
   2-Amino-4-hydroxy-6-hydroxymethyl-7-8-dihydropteridinediphosphate + ABEE => PPi + Dihydropteroate  (cytosol)
   Genes: lph:LPV_3146

11. 2-Amino-4-Hydroxy-6-(Erythro-1,2,3-Trihydroxypropyl) Dihydropteridine Triphosphate Lyase, EC 4.2.3.12
   7,8-Dihydroneopterin 3'-triphosphate <=> Triphosphate + 6-Pyruvoyltetrahydropterin  (cytosol)
   Genes: lph:LPV_3222

12. 7,8-Dihydroneopterin 3'-Triphosphate Acetaldehyde-Lyase (6-Carboxy-5,6,7,8-Tetrahydropterin And Triphosphate-Forming), EC 4.1.2.50
   H2O + 7,8-Dihydroneopterin 3'-triphosphate <=> 2-amino-4-oxo-3,4,5,6,7,8-hexahydropteridine-6-carboxylate + H+ + Acetaldehyde + Triphosphate  (cytosol)
   Genes: lph:LPV_3222

13. Dihydroneopterin triphosphate pyrophosphatase, EC 3.6.1.-, 3.6.1.67
   H2O + 7,8-Dihydroneopterin 3'-triphosphate => Dihydroneopterin phosphate + PPi + H+  (cytosol)
   Genes: cif:AL515_14090

14. Aminodeoxychorismate Synthase, EC 2.6.1.85
   L-Glutamine + Chorismate <=> L-Glutamate + ADC  (cytosol)
   Genes: lpp:lpp1514

15. Aminodeoxychorismate Lyase, EC 4.1.3.38
   ADC => ABEE + Pyruvate + H+  (cytosol)
   Genes: lpp:lpp0645

16. 7-carboxy-7-carbaguanine:ammonia ligase (ADP-forming), EC 6.3.4.20
   2-amino-4-oxo-4,7-dihydro-3H-pyrrolo[2,3-d]pyrimidine-5-carboxylate + ATP + NH3 => 7-Cyano-7-deazaguanine + H2O + ADP + Phosphate + H+  (cytosol)
   Genes: lpp:lpp2945

Genes: euu:ADJ67_04210, lpo:LPO_3057, lpp:lpp0645, lph:LPV_2333, lpf:lpl2511, llm:llmg_1854, bba:Bd3653, lph:LPV_3222, lpp:lpp1514, lpp:lpp1296, lph:LPV_3146, lpp:lpp2945, cif:AL515_14090, lpp:lpp1496

Subsystem: Folate biosynthesis